645464.3 (emmamglass/Bacterial_Pathogens_GENRE_Database): Histidine metabolism
Organism: Campylobacter jejuni subsp. jejuni M1
11 reactions and 12 genes.
The model file names no subsystems; reactions are grouped by the subsystem or pathway that their identifiers have in BiGG, VMH, KEGG or MetaCyc, so a group may be only a fragment of its pathway.
Gene identifiers with a prefix, such as cju:C8J_1499, appear to be sequence matches in KEGG and can belong to other species.

- ATP + PRPP → Phosphoribosyl-ATP + PPi + H+ in the cytosol. Phosphoribosyladenosine Triphosphate:Pyrophosphate Phosphoribosyltransferase (EC 2.4.2.17), encoded by cju:C8J_1499.
- H2O + Phosphoribosyl-ATP → Phosphoribosyl-AMP + PPi + 2 H+ in the cytosol. Phosphoribosyl-Atp Pyrophosphatase (EC 3.6.1.31), encoded by cju:C8J_1505.
- H2O + Phosphoribosyl-AMP ⇌ phosphoribosylformiminoaicar-phosphate in the cytosol. 1-(5-phospho-D-ribosyl)-AMP 1,6-hydrolase (EC 3.5.4.19), encoded by cju:C8J_1505.
- phosphoribosylformiminoaicar-phosphate ⇌ phosphoribulosylformimino-AICAR-phosphate in the cytosol. 1-(5-Phosphoribosyl)-5-[(5-Phosphoribosylamino)Methylideneamino]Imidazole-4-Carboxamide Ketol-Isomerase (EC 5.3.1.16), encoded by cju:C8J_1503.
- L-Glutamine + phosphoribulosylformimino-AICAR-phosphate → L-Glutamate + H+ + D-erythro-imidazol-glycerol-phosphate + AICAR in the cytosol. GLUTAMIDOTRANS-RXN (EC 2.4.2.-, 4.1.3.-, 4.3.2.10), encoded by cju:C8J_1249 or cju:C8J_1502 or cju:C8J_1504 or cju:C8J_1248 or rsy:RSUY_05230.
- L-Glutamate + imidazole acetol-phosphate ⇌ 2-Oxoglutarate + L-histidinol-phosphate in the cytosol. 5-Amino-2-oxopentanoate:2-oxoglutarate aminotransferase (EC 2.6.1.9), encoded by cju:C8J_0294.
- L-histidinol-phosphate + H2O → L-Histidinol + Phosphate in the cytosol. HISTIDPHOS-RXN (EC 3.1.3.15), encoded by cju:C8J_1501.
- NAD + L-Histidinol ⇌ NADH + H+ + L-Histidinal in the cytosol. Histidinol dehydrogenase (EC 1.1.1.23), encoded by cjm:CJM1_1536 or tpi:TREPR_3204.
- L-Histidinal + H2O + NAD ⇌ NADH + 2 H+ + L-Histidine in the cytosol. Histidinal dehydrogenase (EC 1.1.1.23), encoded by cjm:CJM1_1536 or tpi:TREPR_3204.
- H+ + L-Histidine → Histamine + CO2 in the cytosol. L-Histidine Carboxy-Lyase (Histamine-Forming) (EC 4.1.1.22, 4.1.1.28), no gene assigned.
- D-erythro-imidazol-glycerol-phosphate → imidazole acetol-phosphate + H2O in the cytosol. D-erythro-1-(Imidazol-4-yl)glycerol 3-phosphate hydro-lyase (EC 4.2.1.19), encoded by cju:C8J_1501.